One subsystem of 1946016.0 (lanl/friendlyNets), a genome-scale metabolic model of Alistipes sp. UBA936: 8 reactions and 1 gene.
The model file names no subsystems; reactions are grouped by the subsystem or pathway that their identifiers have in BiGG, VMH, KEGG or MetaCyc, so a group may be only a fragment of its pathway.

1. Octanoyl-CoA:oxygen 2-oxidoreductase, EC 1.3.3.6, 1.3.99.-, 1.3.99.13
   FAD + Octanoyl-CoA + H+ <-> FADH2 + (2E)-Octenoyl-CoA  (cytosol)
   Genes: MCX4300626.1

2. Lauroyl-CoA:(acceptor) 2,3-oxidoreductase, EC 1.3.3.6, 1.3.99.-, 1.3.99.13
   Lauroyl-CoA + FAD + H+ <-> (2E)-Dodecenoyl-CoA + FADH2  (cytosol)
   Genes: MCX4300626.1

3. Decanoyl-CoA:(acceptor) 2,3-oxidoreductase, EC 1.3.3.6, 1.3.99.-, 1.3.99.13
   Decanoyl-CoA + FAD + H+ <-> (2E)-Decenoyl-CoA + FADH2  (cytosol)
   Genes: MCX4300626.1

4. Glutaryl-CoA:(acceptor) 2,3-oxidoreductase (decarboxylating), EC 1.3.99.7
   Glutaryl-CoA + FAD + H+ -> Crotonyl-CoA + CO2 + FADH2  (cytosol)
   Genes: MCX4300626.1

5. Butanoyl-CoA:oxygen 2-oxidoreductase, EC 1.3.3.6, 1.3.8.1, 1.3.99.-
   Crotonyl-CoA + FADH2 -> Butyryl-CoA + FAD + H+  (cytosol)
   Genes: MCX4300626.1

6. Tetradecanoyl-CoA:(acceptor) 2,3-oxidoreductase, EC 1.3.3.6, 1.3.99.-, 1.3.99.13
   FAD + H+ + Myristoyl-CoA <-> (2E)-Tetradecenoyl-CoA + FADH2  (cytosol)
   Genes: MCX4300626.1

7. Palmitoyl-CoA:oxygen 2-oxidoreductase, EC 1.3.3.6, 1.3.8.9, 1.3.99.-
   FAD + H+ + Palmitoyl-CoA <-> (2E)-Hexadecenoyl-CoA + FADH2  (cytosol)
   Genes: MCX4300626.1

8. Hexanoyl-CoA:(acceptor) 2,3-oxidoreductase, EC 1.3.3.6, 1.3.8.1, 1.3.99.-
   Hexanoyl-CoA + FAD + H+ <-> (2E)-Hexenoyl-CoA + FADH2  (cytosol)
   Genes: MCX4300626.1

Subsystem: Fatty Acid Degradation